Biosynthesis of cofactors - Oryza sativa japonica (Japanese rice) (part 2 of 2)
KEGG pathway osa01240
Organism: Oryza sativa japonica (Japanese rice) (Eukaryotes > Plants > Monocots > Grass family)
The steps and any description are KEGG's general ones. This genome's genes are matched to them by orthology.

## Adenine ribonucleotide biosynthesis, IMP => ADP,ATP (module M00049, complete in this genome)
3) AMP => ADP. ATP + AMP <=> 2 ADP (R00127, EC 2.7.4.3). Catalysed by adenylate kinase: 4331502, 4337358, 4344470, OsJ_25843 (4344534), 4345177, ADK-B (4350358), ADK-A (4351850); adenylate kinase: 4343011.
4) ADP => ATP. ATP + NDP <=> ADP + Nucleoside triphosphate (R00331, EC 2.7.4.6). Catalysed by nucleoside-diphosphate kinase: 4339815, NDKR, 4349403, 4352460.

## C1-unit interconversion, prokaryotes (module M00140, complete in this genome)
1) Tetrahydrofolate => 5,10-Methylenetetrahydrofolate. 5,10-Methylenetetrahydrofolate + Glycine + H2O <=> Tetrahydrofolate + L-Serine (R00945, EC 2.1.2.1). Catalysed by glycine hydroxymethyltransferase: 4324773, 4334048, 4338868, 4350456, 4352058.
2) 5,10-Methylenetetrahydrofolate <=> 5,10-Methenyltetrahydrofolate. 5,10-Methylenetetrahydrofolate + NADP+ <=> 5,10-Methenyltetrahydrofolate + NADPH (R01220, EC 1.5.1.5). Catalysed by methylenetetrahydrofolate dehydrogenase (NADP+) / methenyltetrahydrofolate cyclohydrolase: 4328117, 4337829, 4346746.
3) 5,10-Methenyltetrahydrofolate <=> 10-Formyltetrahydrofolate. 5,10-Methenyltetrahydrofolate + H2O <=> 10-Formyltetrahydrofolate + H+ (R01655, EC 3.5.4.9). Catalysed by methylenetetrahydrofolate dehydrogenase (NADP+) / methenyltetrahydrofolate cyclohydrolase: 4328117, 4337829, 4346746.
4) 10-Formyltetrahydrofolate => Tetrahydrofolate. Tetrahydrofolate + Formate + ATP <=> ADP + Orthophosphate + 10-Formyltetrahydrofolate (R00943, EC 6.3.4.3). Catalysed by formate--tetrahydrofolate ligase: 4347204.

## Lipoic acid biosynthesis, plants and bacteria, octanoyl-ACP => dihydrolipoyl-E2/H (module M00881, complete in this genome)
1) Octanoyl-[acp] => [Lipoyl-carrier protein E2]-N6-octanoyl-L-lysine. Octanoyl-[acp] + Lipoyl-carrier protein E2 <=> [Lipoyl-carrier protein E2]-N6-octanoyl-L-lysine + Acyl-carrier protein (R12427, EC 2.3.1.181). Catalysed by lipoyl(octanoyl) transferase: 4352692.
2) [Lipoyl-carrier protein E2]-N6-octanoyl-L-lysine => Enzyme N6-(dihydrolipoyl)lysine. [Lipoyl-carrier protein E2]-N6-octanoyl-L-lysine + [Fe-S] cluster scaffold protein carrying a [4Fe-4S]2+ cluster + 2 S-Adenosyl-L-methionine + 2 Reduced [2Fe-2S] ferredoxin + 8 H+ <=> Enzyme N6-(dihydrolipoyl)lysine + [Fe-S] cluster scaffold protein + 2 Hydrogen sulfide + 4 Fe2+ + 2 L-Methionine + 2 5'-Deoxyadenosine + 2 Oxidized [2Fe-2S] ferredoxin (R12423, EC 2.8.1.8). Catalysed by lipoyl synthase: LIP1P-1 (4325595), Lip-syn (4336023), B1155G07.1 (4339289).
3) From the substrate of step 1: Octanoyl-[acp] => [Glycine cleavage system H]-N6-octanoyl-L-lysine. Octanoyl-[acp] + Glycine cleavage system H <=> [Glycine cleavage system H]-N6-octanoyl-L-lysine + Acyl-carrier protein (R12428, EC 2.3.1.181). Catalysed by lipoyl(octanoyl) transferase: 4352692; lipoyl(octanoyl) transferase 2: 4332681.
4) [Glycine cleavage system H]-N6-octanoyl-L-lysine => Dihydrolipoylprotein. [Glycine cleavage system H]-N6-octanoyl-L-lysine + [Fe-S] cluster scaffold protein carrying a [4Fe-4S]2+ cluster + 2 S-Adenosyl-L-methionine + 2 Reduced [2Fe-2S] ferredoxin + 8 H+ <=> Dihydrolipoylprotein + [Fe-S] cluster scaffold protein + 2 Hydrogen sulfide + 4 Fe2+ + 2 L-Methionine + 2 5'-Deoxyadenosine + 2 Oxidized [2Fe-2S] ferredoxin (R12424, EC 2.8.1.8). Catalysed by lipoyl synthase: LIP1P-1, Lip-syn, B1155G07.1.

## Glutathione biosynthesis, glutamate => glutathione (module M00118, complete in this genome)
1) L-Glutamate => gamma-L-Glutamyl-L-cysteine. ATP + L-Glutamate + L-Cysteine <=> ADP + Orthophosphate + gamma-L-Glutamyl-L-cysteine (R00894, EC 6.3.2.2). Catalysed by glutamate---cysteine ligase: gcs (4337696), GSH1-2 (4343165).
2) gamma-L-Glutamyl-L-cysteine => Glutathione. ATP + gamma-L-Glutamyl-L-cysteine + Glycine <=> ADP + Orthophosphate + Glutathione (R00497, EC 6.3.2.3). Catalysed by glutathione synthase: 4351008, 9272324.

## Plastoquinone biosynthesis, homogentisate + solanesyl-PP => plastoquinol (module M00933, complete in this genome)
1) Homogentisate + all-trans-Nonaprenyl diphosphate => 2-Methyl-6-solanyl-1,4-benzoquinol. Homogentisate + all-trans-Nonaprenyl diphosphate <=> 2-Methyl-6-solanyl-1,4-benzoquinol + Diphosphate + CO2 (R08782, EC 2.5.1.117). Catalysed by homogentisate solanesyltransferase: HPT2 (4343702).
2) 2-Methyl-6-solanyl-1,4-benzoquinol => Plastoquinol-9. S-Adenosyl-L-methionine + 2-Methyl-6-solanyl-1,4-benzoquinol <=> S-Adenosyl-L-homocysteine + Plastoquinol-9 (R10709, EC 2.1.1.295). Catalysed by MPBQ/MSBQ methyltransferase: arsM2, E37.

## Pimeloyl-ACP biosynthesis, BioC-BioH pathway, malonyl-ACP => pimeloyl-ACP (module M00572, partly present)
1) Malonyl-[acyl-carrier protein] => Malonyl-[acp] methyl ester. Reaction R09543. No gene is listed for this step.
2) Malonyl-[acp] methyl ester => 3-Ketoglutaryl-[acp] methyl ester. Malonyl-[acp] methyl ester + Malonyl-[acyl-carrier protein] <=> 3-Ketoglutaryl-[acp] methyl ester + CO2 + Acyl-carrier protein (R10115, EC 2.3.1.179). Catalysed by 3-oxoacyl-[acyl-carrier-protein] synthase II: 107280428, 4328619, 4335962, 4340392, 4343906.
3) 3-Ketoglutaryl-[acp] methyl ester => 3-Hydroxyglutaryl-[acp] methyl ester. 3-Ketoglutaryl-[acp] methyl ester + NADPH + H+ <=> 3-Hydroxyglutaryl-[acp] methyl ester + NADP+ (R10116, EC 1.1.1.100). Catalysed by 3-oxoacyl-[acyl-carrier protein] reductase: 4329424, 4334104, 4335609, 4340334, 4342507, 4343598, 4348791, 4351870, 9270991.
4) 3-Hydroxyglutaryl-[acp] methyl ester => Enoylglutaryl-[acp] methyl ester. 3-Hydroxyglutaryl-[acp] methyl ester <=> Enoylglutaryl-[acp] methyl ester + H2O (R10117, EC 4.2.1.59). Catalysed by 3-hydroxyacyl-[acyl-carrier-protein] dehydratase: 4338898, 4344973.
5) Enoylglutaryl-[acp] methyl ester => Glutaryl-[acp] methyl ester. Enoylglutaryl-[acp] methyl ester + NADPH + H+ <=> Glutaryl-[acp] methyl ester + NADP+ (R10118, EC 1.3.1.10). Catalysed by enoyl-[acyl-carrier protein] reductase I: ENR (4345286), ENR (4346596).
6) Glutaryl-[acp] methyl ester => 3-Ketopimeloyl-[acp] methyl ester. Glutaryl-[acp] methyl ester + Malonyl-[acyl-carrier protein] <=> 3-Ketopimeloyl-[acp] methyl ester + CO2 + Acyl-carrier protein (R10119, EC 2.3.1.179). Catalysed by 3-oxoacyl-[acyl-carrier-protein] synthase II: 107280428, 4328619, 4335962, 4340392, 4343906.
7) 3-Ketopimeloyl-[acp] methyl ester => 3-Hydroxypimeloyl-[acp] methyl ester. 3-Ketopimeloyl-[acp] methyl ester + NADPH + H+ <=> 3-Hydroxypimeloyl-[acp] methyl ester + NADP+ (R10120, EC 1.1.1.100). Catalysed by 3-oxoacyl-[acyl-carrier protein] reductase: 4329424, 4334104, 4335609, 4340334, 4342507, 4343598, 4348791, 4351870, 9270991.
8) 3-Hydroxypimeloyl-[acp] methyl ester => Enoylpimeloyl-[acp] methyl ester. 3-Hydroxypimeloyl-[acp] methyl ester <=> Enoylpimeloyl-[acp] methyl ester + H2O (R10121, EC 4.2.1.59). Catalysed by 3-hydroxyacyl-[acyl-carrier-protein] dehydratase: 4338898, 4344973.
9) Enoylpimeloyl-[acp] methyl ester => Pimeloyl-[acyl-carrier protein] methyl ester. Enoylpimeloyl-[acp] methyl ester + NADPH + H+ <=> Pimeloyl-[acyl-carrier protein] methyl ester + NADP+ (R10122, EC 1.3.1.10). Catalysed by enoyl-[acyl-carrier protein] reductase I: ENR.
10) Pimeloyl-[acyl-carrier protein] methyl ester => Pimeloyl-[acyl-carrier protein]. Reaction R09725. No gene is listed for this step.

## Heme biosynthesis, bacteria, glutamyl-tRNA => coproporphyrin III => heme (module M00926, partly present)
1) L-Glutamyl-tRNA(Glu) => (S)-4-Amino-5-oxopentanoate. Reaction R04109 (GluTR), as in step 2 of module M00121.
2) (S)-4-Amino-5-oxopentanoate => 5-Aminolevulinate. Reaction R02272 (GSA), as in step 3 of module M00121.
3) 5-Aminolevulinate => Porphobilinogen. Reaction R00036 (ALADH), as in step 4 of module M00121.
4) Porphobilinogen => Hydroxymethylbilane. Reaction R00084 (HEMC), as in step 5 of module M00121.
5) Hydroxymethylbilane => Uroporphyrinogen III. Reaction R03165 (HEMD), as in step 6 of module M00121.
6) Uroporphyrinogen III => Coproporphyrinogen III. Reaction R03197 (OsJ_02650, OsJ_10762), as in step 7 of module M00121.
7) Coproporphyrinogen III => Coproporphyrin III. Coproporphyrinogen III + 3 Oxygen <=> Coproporphyrin III + 3 Hydrogen peroxide (R04178, EC 1.3.3.15). Catalysed by protoporphyrinogen/coproporphyrinogen III oxidase: PPO, 4336237.
8) Coproporphyrin III => Fe-coproporphyrin III. Fe-coproporphyrin III + 2 H+ <=> Coproporphyrin III + Fe2+ (R11329, EC 4.99.1.9). Catalysed by protoporphyrin/coproporphyrin ferrochelatase: P0530H10.9, 4346651.
9) Fe-coproporphyrin III => Heme. Reaction R11522. No gene is listed for this step.

## Siroheme biosynthesis, glutamyl-tRNA => siroheme (module M00846, partly present)
1) L-Glutamyl-tRNA(Glu) => (S)-4-Amino-5-oxopentanoate. Reaction R04109 (GluTR), as in step 2 of module M00121.
2) (S)-4-Amino-5-oxopentanoate => 5-Aminolevulinate. Reaction R02272 (GSA), as in step 3 of module M00121.
3) 5-Aminolevulinate => Porphobilinogen. Reaction R00036 (ALADH), as in step 4 of module M00121.
4) Porphobilinogen => Hydroxymethylbilane. Reaction R00084 (HEMC), as in step 5 of module M00121.
5) Hydroxymethylbilane => Uroporphyrinogen III. Reaction R03165 (HEMD), as in step 6 of module M00121.
6) Uroporphyrinogen III => Precorrin 2. 2 S-Adenosyl-L-methionine + Uroporphyrinogen III <=> 2 S-Adenosyl-L-homocysteine + Precorrin 2 (R03194, EC 2.1.1.107). Catalysed by uroporphyrin-III C-methyltransferase: 4326671.
7) Precorrin 2 => Sirohydrochlorin. Reaction R03947. No gene is listed for this step.
8) Sirohydrochlorin => Siroheme. Siroheme + 2 H+ <=> Fe2+ + Sirohydrochlorin (R02864, EC 4.99.1.4). Catalysed by sirohydrochlorin ferrochelatase: 4329080.

## Ubiquinone biosynthesis, eukaryotes, 4-hydroxybenzoate + polyprenyl-PP => ubiquinone (module M00128, partly present)
1) 4-Hydroxybenzoate + all-trans-Polyprenyl diphosphate => 4-Hydroxy-3-polyprenylbenzoate. all-trans-Polyprenyl diphosphate + 4-Hydroxybenzoate <=> 4-Hydroxy-3-polyprenylbenzoate + Diphosphate (R05000, EC 2.5.1.39). Catalysed by 4-hydroxybenzoate polyprenyltransferase: 4345268, 4345469.
2) 4-Hydroxy-3-polyprenylbenzoate => 3,4-Dihydroxy-5-polyprenylbenzoate. 4-Hydroxy-3-polyprenylbenzoate + 2 Reduced [2Fe-2S] ferredoxin + Oxygen + 2 H+ <=> 3,4-Dihydroxy-5-polyprenylbenzoate + 2 Oxidized [2Fe-2S] ferredoxin + H2O (R08770, EC 1.14.15.45). Catalysed by 4-hydroxy-3-polyprenylbenzoate 5-hydroxylase / 2-methoxy-6-polyprenylphenol 4-hydroxylase: 4334721.
3) 3,4-Dihydroxy-5-polyprenylbenzoate => 3-Methoxy-4-hydroxy-5-polyprenylbenzoate. 3,4-Dihydroxy-5-polyprenylbenzoate + S-Adenosyl-L-methionine <=> 3-Methoxy-4-hydroxy-5-polyprenylbenzoate + S-Adenosyl-L-homocysteine (R08771, EC 2.1.1.114). Catalysed by polyprenyldihydroxybenzoate methyltransferase / 3-demethylubiquinol 3-O-methyltransferase: 4340157.
4) 3-Methoxy-4-hydroxy-5-polyprenylbenzoate => 2-Polyprenyl-6-methoxyphenol. 3-Methoxy-4-hydroxy-5-polyprenylbenzoate <=> 2-Polyprenyl-6-methoxyphenol + CO2 (R08772, EC 4.1.1.130). Catalysed by 4-hydroxy-3-methoxy-5-polyprenylbenzoate decarboxylase: 4337378, 4338019.
5) 2-Polyprenyl-6-methoxyphenol => 2-Methoxy-6-all-trans-polyprenyl-1,4-benzoquinol. 2-Polyprenyl-6-methoxyphenol + 2 Reduced [2Fe-2S] ferredoxin + Oxygen + 2 H+ <=> 2-Methoxy-6-all-trans-polyprenyl-1,4-benzoquinol + 2 Oxidized [2Fe-2S] ferredoxin + H2O (R13426, EC 1.14.15.46). Catalysed by 4-hydroxy-3-polyprenylbenzoate 5-hydroxylase / 2-methoxy-6-polyprenylphenol 4-hydroxylase: 4334721.
6) 2-Methoxy-6-all-trans-polyprenyl-1,4-benzoquinol => 5-Methoxy-2-methyl-3-(all-trans-polyprenyl)benzene-1,4-diol. S-Adenosyl-L-methionine + 2-Methoxy-6-all-trans-polyprenyl-1,4-benzoquinol <=> S-Adenosyl-L-homocysteine + 5-Methoxy-2-methyl-3-(all-trans-polyprenyl)benzene-1,4-diol (R09737, EC 2.1.1.201). Catalysed by 2-methoxy-6-polyprenyl-1,4-benzoquinol methylase: COQ5 (4324310).
7) 5-Methoxy-2-methyl-3-(all-trans-polyprenyl)benzene-1,4-diol => 2-Polyprenyl-3-methyl-6-methoxy-1,4-benzoquinone. Reaction R13456. No gene is listed for this step.
8) 2-Polyprenyl-3-methyl-6-methoxy-1,4-benzoquinone => 2-Polyprenyl-3-methyl-5-hydroxy-6-methoxy-1,4-benzoquinone. Reaction R13408. No gene is listed for this step.
9) 2-Polyprenyl-3-methyl-5-hydroxy-6-methoxy-1,4-benzoquinone => Ubiquinone. 2-Polyprenyl-3-methyl-5-hydroxy-6-methoxy-1,4-benzoquinone + S-Adenosyl-L-methionine <=> Ubiquinone + S-Adenosyl-L-homocysteine (R08781, EC 2.1.1.64). Catalysed by polyprenyldihydroxybenzoate methyltransferase / 3-demethylubiquinol 3-O-methyltransferase: 4340157.

## Ascorbate biosynthesis, animals, glucose-1P => ascorbate (module M00129, partly present)
1) D-Glucose 1-phosphate => UDP-glucose. UTP + D-Glucose 1-phosphate <=> Diphosphate + UDP-glucose (R00289, EC 2.7.7.9). Catalysed by UTP--glucose-1-phosphate uridylyltransferase: 4326201, 4328091, 4347800.
2) UDP-glucose => UDP-glucuronate. UDP-glucose + H2O + 2 NAD+ <=> UDP-glucuronate + 2 NADH + 2 H+ (R00286, EC 1.1.1.22). Catalysed by UDPglucose 6-dehydrogenase: Os-UGD1 (4333156), Os-UGD2 (4333410), Os-UGD3 (4334169), Os-UGD4 (4352146), Os-UGD5 (4352147).
3) UDP-glucuronate => beta-D-Glucuronoside. Reaction R01383. No gene is listed for this step.
4) beta-D-Glucuronoside => D-Glucuronate. Reaction R01478. No gene is listed for this step.
5) D-Glucuronate => L-Gulonate. L-Gulonate + NADP+ <=> D-Glucuronate + NADPH + H+ (R01481, EC 1.1.1.2). Catalysed by alcohol dehydrogenase (NADP+): 136356546, 4327475, 4327476, 4338987, 4339090, 9271397.
6) L-Gulonate => L-Gulono-1,4-lactone. Reaction R02933. No gene is listed for this step.
7) L-Gulono-1,4-lactone => Ascorbate. L-Gulono-1,4-lactone + Oxygen <=> L-xylo-Hexulonolactone + Hydrogen peroxide (R03184, EC 1.1.3.8). Catalysed by L-gulonolactone oxidase: 4327936, 4328142, 4328143, 4333257, 4344509, 4346054. Then: Ascorbate <=> L-xylo-Hexulonolactone (R00647). Non-enzymatic. Alternatively: L-Gulono-1,4-lactone + Oxygen <=> Ascorbate + Hydrogen peroxide (R10053, EC 1.1.3.8). Catalysed by L-gulonolactone oxidase: 4327936, 4328142, 4328143, 4333257, 4344509, 4346054.

## Pantothenate biosynthesis, valine/L-aspartate => pantothenate (module M00119, partly present)
1) L-Valine <=> 3-Methyl-2-oxobutanoic acid. L-Valine + 2-Oxoglutarate <=> 3-Methyl-2-oxobutanoic acid + L-Glutamate (R01214, EC 2.6.1.42). Catalysed by branched-chain amino acid aminotransferase: 136356559, 4331322, 4332151, 4336645, 4339583.
2) 3-Methyl-2-oxobutanoic acid => 2-Dehydropantoate. 5,10-Methylenetetrahydrofolate + 3-Methyl-2-oxobutanoic acid + H2O <=> Tetrahydrofolate + 2-Dehydropantoate (R01226, EC 2.1.2.11). Catalysed by 3-methyl-2-oxobutanoate hydroxymethyltransferase: 107275880, KPHMT1 (4326739).
3) 2-Dehydropantoate => (R)-Pantoate. Reaction R02472. No gene is listed for this step.
4) New starting compound: L-Aspartate => beta-Alanine. Reaction R00489. No gene is listed for this step.
5) (R)-Pantoate + beta-Alanine => Pantothenate. ATP + (R)-Pantoate + beta-Alanine <=> AMP + Diphosphate + Pantothenate (R02473, EC 6.3.2.1). Catalysed by pantoate--beta-alanine ligase: panC (4334806).

## Further reactions
* 2-Oxo-3-hydroxy-4-phosphobutanoate <=> O-Phospho-4-hydroxy-L-threonine. O-Phospho-4-hydroxy-L-threonine + 2-Oxoglutarate <=> 2-Oxo-3-hydroxy-4-phosphobutanoate + L-Glutamate (R05085, EC 2.6.1.52). Catalysed by phosphoserine aminotransferase: 9270715.
* Pyridoxine phosphate => Pyridoxal phosphate. Pyridoxine phosphate + Oxygen <=> Hydrogen peroxide + Pyridoxal phosphate (R00278, EC 1.4.3.5). Catalysed by pyridoxamine 5'-phosphate oxidase: 9271623.
* L-Glutamine => Carbamoyl phosphate. 2 ATP + L-Glutamine + HCO3- + H2O <=> 2 ADP + Orthophosphate + L-Glutamate + Carbamoyl phosphate (R00575, EC 6.3.5.5). Catalysed by carbamoyl-phosphate synthase large subunit: CARB (4326346); carbamoyl-phosphate synthase small subunit: 49D11.14 (4330474).
* Carbamoyl phosphate => N-Carbamoyl-L-aspartate. Carbamoyl phosphate + L-Aspartate <=> Orthophosphate + N-Carbamoyl-L-aspartate (R01397, EC 2.1.3.2). Catalysed by aspartate carbamoyltransferase catalytic subunit: ATCase (4345071).
* N-Carbamoyl-L-aspartate => (S)-Dihydroorotate. (S)-Dihydroorotate + H2O <=> N-Carbamoyl-L-aspartate (R01993, EC 3.5.2.3). Catalysed by dihydroorotase: DHOase (4325542).
* (S)-Dihydroorotate => Orotate. (S)-Dihydroorotate + Quinone <=> Orotate + Hydroquinone (R01868, EC 1.3.5.2). Catalysed by dihydroorotate dehydrogenase: OsJ_16613 (4337396).
* Orotate + 5-Phospho-alpha-D-ribose 1-diphosphate => Orotidine 5'-phosphate. Orotidine 5'-phosphate + Diphosphate <=> Orotate + 5-Phospho-alpha-D-ribose 1-diphosphate (R01870, EC 2.4.2.10). Catalysed by uridine monophosphate synthetase: OsJ_04774 (4325739), UMPS2 (4325740).
* Orotidine 5'-phosphate => UMP. Orotidine 5'-phosphate <=> UMP + CO2 (R00965, EC 4.1.1.23). Catalysed by uridine monophosphate synthetase: OsJ_04774, UMPS2.
* 3-Aminopropanal => beta-Alanine. 3-Aminopropanal + NAD+ + H2O <=> beta-Alanine + NADH + H+ (R00904, EC 1.2.1.3). Catalysed by aldehyde dehydrogenase (NAD+): 4330146, 4330149, 4330612, 4336538, 4340725, 4344358, 4349966, 9271186.
* 8-Amino-7-(carboxyamino)nonanoate => Dethiobiotin. 8-Amino-7-(carboxyamino)nonanoate + ATP <=> Dethiobiotin + ADP + Orthophosphate (R12934, EC 6.3.3.3). Catalysed by bifunctional dethiobiotin synthetase / spermidine---8-amino-7-oxononanoate transaminase: BIO1.
* D-Ribose 5-phosphate + D-Glyceraldehyde 3-phosphate + L-Glutamine => Pyridoxal phosphate. D-Ribose 5-phosphate + D-Glyceraldehyde 3-phosphate + L-Glutamine <=> Pyridoxal phosphate + L-Glutamate + 3 H2O + Orthophosphate (R10089, EC 4.3.3.6). Catalysed by pyridoxal 5'-phosphate synthase pdxS subunit: 107279054, B1026C12.3 (4342162), OJ1136E01.11 (4347937); pyridoxal 5'-phosphate synthase pdxT subunit: 4328188.
* Chorismate => 4-Amino-4-deoxychorismate. Chorismate + L-Glutamine <=> 4-Amino-4-deoxychorismate + L-Glutamate (R01716, EC 2.6.1.85). Catalysed by para-aminobenzoate synthetase: ADCS (4341959).
* 4-Amino-4-deoxychorismate => 4-Aminobenzoate. 4-Amino-4-deoxychorismate <=> 4-Aminobenzoate + Pyruvate (R05553, EC 4.1.3.38). Catalysed by 4-amino-4-deoxychorismate lyase: 4326358, 4328992, 4338203.
* Phylloquinone => Phylloquinol. Phylloquinone + NADH + H+ <=> Phylloquinol + NAD+ (R03816, EC 1.6.5.2). Catalysed by NAD(P)H dehydrogenase (quinone): 4327039, 4334108, 4339236, 4344633, 4348705.
* Heme => Heme O. Heme + H2O + trans,trans-Farnesyl diphosphate <=> Heme O + Diphosphate (R07411, EC 2.5.1.141). Catalysed by heme o synthase: 4323939.
* Heme O => Heme A. Heme O + H2O + 2 Acceptor <=> Heme A + 2 Reduced acceptor (R07412, EC 1.17.99.9). Catalysed by heme a synthase: 4345926.
* GTP => 7,8-Dihydroneopterin 3'-triphosphate. GTP + H2O <=> 7,8-Dihydroneopterin 3'-triphosphate + Formate (R00424, EC 3.5.4.16). Catalysed by GTP cyclohydrolase IA: 4337297.
* 4-Methyl-5-(2-phosphooxyethyl)thiazole + 4-Amino-5-hydroxymethyl-2-methylpyrimidine diphosphate => Thiamin monophosphate. 4-Amino-5-hydroxymethyl-2-methylpyrimidine diphosphate + 4-Methyl-5-(2-phosphooxyethyl)thiazole <=> Diphosphate + Thiamin monophosphate (R03223, EC 2.5.1.3). Catalysed by hydroxymethylpyrimidine kinase / phosphomethylpyrimidine kinase / thiamine-phosphate diphosphorylase: OsJ_35490.
* Menaquinone => Menaquinol. Menaquinone + H+ + NADH <=> Menaquinol + NAD+ (R02964, EC 1.6.5.2). Catalysed by NAD(P)H dehydrogenase (quinone): 4327039, 4334108, 4339236, 4344633, 4348705.
* NAD+ => NADP+. ATP + NAD+ <=> ADP + NADP+ (R00104, EC 2.7.1.23). Catalysed by NAD+ kinase: 4325416, 4346801, 4349979, 9266739.
* Dihydrofolate <=> Folate. Dihydrofolate + NAD+ <=> Folate + NADH + H+ (R02235, EC 1.5.1.3). Catalysed by dihydrofolate reductase / thymidylate synthase: 4350527, 9271078.
* Folate => Tetrahydrofolate. Tetrahydrofolate + 2 NAD+ <=> Folate + 2 NADH + 2 H+ (R00937, EC 1.5.1.3). Catalysed by dihydrofolate reductase / thymidylate synthase: 4350527, 9271078.
* Tetrahydrofolate <=> THF-L-glutamate. ATP + Tetrahydrofolate + L-Glutamate <=> ADP + Orthophosphate + THF-L-glutamate (R00942, EC 6.3.2.17). Catalysed by folylpolyglutamate synthase: 4331360, 4349049.
* Folate => Tetrahydrofolate. Tetrahydrofolate + 2 NADP+ <=> Folate + 2 NADPH + 2 H+ (R00940, EC 1.5.1.3). Catalysed by dihydrofolate reductase / thymidylate synthase: 4350527, 9271078.
* Dihydrofolate <=> Folate. Dihydrofolate + NADP+ <=> Folate + NADPH + H+ (R02236, EC 1.5.1.3). Catalysed by dihydrofolate reductase / thymidylate synthase: 4350527, 9271078.
* UDP-glucuronate <=> UDP-D-galacturonate (R01385, EC 5.1.3.6). Catalysed by UDP-glucuronate 4-epimerase: 4330975, 4332258, 4340350, 4346094, 4347499.
* 4-Amino-5-hydroxymethyl-2-methylpyrimidine => 4-Amino-2-methyl-5-(phosphooxymethyl)pyrimidine. ATP + 4-Amino-5-hydroxymethyl-2-methylpyrimidine <=> ADP + 4-Amino-2-methyl-5-(phosphooxymethyl)pyrimidine (R03471, EC 2.7.1.49). Catalysed by hydroxymethylpyrimidine kinase / phosphomethylpyrimidine kinase / thiamine-phosphate diphosphorylase: OsJ_35490.
* 5-(2-Hydroxyethyl)-4-methylthiazole => 4-Methyl-5-(2-phosphooxyethyl)thiazole. ATP + 5-(2-Hydroxyethyl)-4-methylthiazole <=> ADP + 4-Methyl-5-(2-phosphooxyethyl)thiazole (R04448, EC 2.7.1.50). Catalysed by hydroxyethylthiazole kinase: 9269112.
* Enzyme N6-(dihydrolipoyl)lysine <=> Enzyme N6-(lipoyl)lysine. Enzyme N6-(dihydrolipoyl)lysine + NAD+ <=> Enzyme N6-(lipoyl)lysine + NADH + H+ (R07618, EC 1.8.1.4). Catalysed by dihydrolipoyl dehydrogenase: 4326849, 4326980, 4337862, 4337881.
* Pyridoxal <=> Pyridoxal phosphate. Pyridoxal phosphate + H2O <=> Pyridoxal + Orthophosphate (R00173, EC 3.1.3.74). Catalysed by pyridoxal phosphate phosphatase PHOSPHO2: 4324597, 4328780.
* Pyridoxal <=> Pyridoxal phosphate. ATP + Pyridoxal <=> ADP + Pyridoxal phosphate (R00174, EC 2.7.1.35). Catalysed by pyridoxine kinase: 4352717.
* L-Methionine => S-Adenosyl-L-methionine. Orthophosphate + Diphosphate + S-Adenosyl-L-methionine <=> ATP + L-Methionine + H2O (R00177, EC 2.5.1.6). Catalysed by S-adenosylmethionine synthetase: METK3 (4325163), SAM2 (4326996), 4327097, SAM1 (4337733).
* Nicotinamide => Nicotinate. Nicotinamide + H2O <=> Nicotinate + Ammonia (R01268, EC 3.5.1.19). Catalysed by nicotinamidase: 4329929; nicotinamidase: 107277663.
* Nicotinate => Nicotinate D-ribonucleotide. Nicotinate D-ribonucleotide + Diphosphate + ADP + Orthophosphate <=> Nicotinate + 5-Phospho-alpha-D-ribose 1-diphosphate + ATP + H2O + H+ (R01724, EC 6.3.4.21). Catalysed by nicotinate phosphoribosyltransferase: 4334711, 4335862.
* Pyridoxine <=> Pyridoxine phosphate. ATP + Pyridoxine <=> ADP + Pyridoxine phosphate (R01909, EC 2.7.1.35). Catalysed by pyridoxine kinase: 4352717.
* Pyridoxine <=> Pyridoxine phosphate. Pyridoxine + Orthophosphate <=> Pyridoxine phosphate + H2O (R01911, EC 3.1.3.74). Catalysed by pyridoxal phosphate phosphatase PHOSPHO2: 4324597, 4328780.
* 3-(4-Hydroxyphenyl)pyruvate => Homogentisate. 3-(4-Hydroxyphenyl)pyruvate + Oxygen <=> Homogentisate + CO2 (R02521, EC 1.13.11.27). Catalysed by 4-hydroxyphenylpyruvate dioxygenase: P0669G09.6 (4328425).
* L-Cysteine => [Enzyme]-S-sulfanylcysteine. [Enzyme]-cysteine + L-Cysteine <=> [Enzyme]-S-sulfanylcysteine + L-Alanine (R07460, EC 2.8.1.7). Catalysed by cysteine desulfurase: 4346775.
* THF-polyglutamate <=> THF-polyglutamate. ATP + THF-polyglutamate(n) + L-Glutamate <=> ADP + Orthophosphate + THF-polyglutamate(n+1) (R04241, EC 6.3.2.17). Catalysed by folylpolyglutamate synthase: 4331360, 4349049.
* THF-polyglutamate => Tetrahydrofolate. THF-polyglutamate + (n-1) H2O <=> Tetrahydrofolate + (n-1) L-Glutamate (R04242, EC 3.4.19.9). Catalysed by gamma-glutamyl hydrolase: 4339329.

## Modules complete in this genome
* Tocopherol/tocotorienol biosynthesis, homogentisate + phytyl/geranylgeranyl-PP => tocopherol/tocotorienol (M00112)
* Riboflavin biosynthesis, plants and bacteria, GTP => riboflavin/FMN/FAD (M00125)
* Tetrahydrofolate biosynthesis, GTP => THF (M00126)
* Adenine ribonucleotide biosynthesis, IMP => ADP,ATP (M00049)
* Pyrimidine ribonucleotide biosynthesis, UMP => UDP/UTP,CDP/CTP (M00052)
* C1-unit interconversion, prokaryotes (M00140)
* Ascorbate biosynthesis, plants, fructose-6P => ascorbate (M00114)
* NAD biosynthesis, aspartate => quinolinate => NAD (M00115)
* Glutathione biosynthesis, glutamate => glutathione (M00118)
* Coenzyme A biosynthesis, pantothenate => CoA (M00120)
* Heme biosynthesis, plants and bacteria, glutamate => heme (M00121)
* Biotin biosynthesis, pimeloyl-ACP/CoA => biotin (M00123)
* Lipoic acid biosynthesis, plants and bacteria, octanoyl-ACP => dihydrolipoyl-E2/H (M00881)
* Lipoic acid biosynthesis, eukaryotes, octanoyl-ACP => dihydrolipoyl-H (M00882)
* Molybdenum cofactor biosynthesis, GTP => molybdenum cofactor (M00880)
* Phylloquinone biosynthesis, chorismate (+ phytyl-PP) => phylloquinol (M00932)
* Plastoquinone biosynthesis, homogentisate + solanesyl-PP => plastoquinol (M00933)
* Pyridoxal phosphate biosynthesis, R5P + glyceraldehyde-3P + glutamine => pyridoxal-P (M00916)
* Thiamine biosynthesis, plants, AIR (+ NAD+) => TMP/thiamine/TPP (M00897)
